long-chain fatty acid activation in an organism or community that the file does not name
Subsystem of C_beijerinckii_13821 (DriesClose/Validation-PaRMMoSaHN), a genome-scale metabolic model of an organism or community that the file does not name. It holds 33 reactions and 1 gene.

1. Butanoate:CoA ligase (AMP-forming) (rxn00873_c0), EC 6.2.1.3
   ATP + CoA + Butyrate → PPi + H+ + AMP + Butyryl-CoA  (cytosol)
   Genes: EGBHEG_01720

2. Palmitate:CoA ligase (AMP-forming) (rxn00947_c0), EC 6.2.1.3
   ATP + CoA + Palmitate → PPi + H+ + AMP + Palmitoyl-CoA  (cytosol)
   Genes: EGBHEG_01720

3. FACOAL140(ISO) (rxn05247_c0), EC 6.2.1.3
   ATP + CoA + fa1 → PPi + AMP + fa1coa  (cytosol)
   Genes: EGBHEG_01720

4. FACOAL150(anteiso) (rxn05248_c0), EC 6.2.1.3
   ATP + CoA + fa4 → PPi + AMP + fa4coa  (cytosol)
   Genes: EGBHEG_01720

5. FACOAL150(ISO) (rxn05249_c0), EC 6.2.1.3
   ATP + CoA + fa3 → PPi + AMP + fa3coa  (cytosol)
   Genes: EGBHEG_01720

6. FACOAL160(ISO) (rxn05250_c0), EC 6.2.1.3
   ATP + CoA + fa6 → PPi + AMP + fa6coa  (cytosol)
   Genes: EGBHEG_01720

7. FACOAL170(anteiso) (rxn05251_c0), EC 6.2.1.3
   ATP + CoA + fa12 → PPi + AMP + fa12coa  (cytosol)
   Genes: EGBHEG_01720

8. FACOAL170(ISO) (rxn05252_c0), EC 6.2.1.3
   ATP + CoA + fa11 → PPi + AMP + fa11coa  (cytosol)
   Genes: EGBHEG_01720

9. acyl-coenzyme A ligase (rxn05736_c0), EC 6.2.1.3
   ATP + CoA + Myristic acid → PPi + H+ + AMP + Myristoyl-CoA  (cytosol)
   Genes: EGBHEG_01720

10. fatty-acid-CoA ligase (decanoate transport via vectoral Co-A coupling) (rxn08448_c0), EC 6.2.1.3
   ATP [cytosol] + CoA [cytosol] + H+ [extracellular space] + Decanoate [extracellular space] → PPi [cytosol] + 2 H+ [cytosol] + AMP [cytosol] + Decanoyl-CoA [cytosol]
   Genes: EGBHEG_01720

11. fatty-acid-CoA ligase (dodecanoate transport via vectoral Co-A coupling) (rxn08449_c0), EC 6.2.1.3
   ATP [cytosol] + CoA [cytosol] + H+ [extracellular space] + ddca [extracellular space] → PPi [cytosol] + 2 H+ [cytosol] + AMP [cytosol] + Lauroyl-CoA [cytosol]
   Genes: EGBHEG_01720

12. fatty-acid-CoA ligase (tetradecanoate transport via vectoral Co-A coupling) (rxn08450_c0), EC 6.2.1.3
   ATP [cytosol] + CoA [cytosol] + H+ [extracellular space] + Myristic acid [extracellular space] → PPi [cytosol] + 2 H+ [cytosol] + AMP [cytosol] + Myristoyl-CoA [cytosol]
   Genes: EGBHEG_01720

13. fatty-acid-CoA ligase (tetradecenoate transport via vectoral Co-A coupling) (rxn08451_c0), EC 6.2.1.3
   ATP [cytosol] + CoA [cytosol] + H+ [extracellular space] + tetradecenoate [extracellular space] → PPi [cytosol] + H+ [cytosol] + AMP [cytosol] + Tetradecenoyl-CoA [cytosol]
   Genes: EGBHEG_01720

14. fatty-acid-CoA ligase (hexadecanoate transport via vectoral Co-A coupling) (rxn08452_c0), EC 6.2.1.3
   ATP [cytosol] + CoA [cytosol] + H+ [extracellular space] + Palmitate [extracellular space] → PPi [cytosol] + 2 H+ [cytosol] + AMP [cytosol] + Palmitoyl-CoA [cytosol]
   Genes: EGBHEG_01720

15. fatty-acid-CoA ligase (hexadecenoate transport via vectoral Co-A coupling) (rxn08453_c0), EC 6.2.1.3
   ATP [cytosol] + CoA [cytosol] + H+ [extracellular space] + hexadecenoate [extracellular space] → PPi [cytosol] + H+ [cytosol] + AMP [cytosol] + Hexadecenoyl-CoA [cytosol]
   Genes: EGBHEG_01720

16. fatty-acid-CoA ligase (octadecanoate transport via vectoral Co-A coupling) (rxn08454_c0), EC 6.2.1.3
   ATP [cytosol] + CoA [cytosol] + H+ [extracellular space] + ocdca [extracellular space] → PPi [cytosol] + 2 H+ [cytosol] + AMP [cytosol] + strcoa [cytosol]
   Genes: EGBHEG_01720

17. fatty-acid-CoA ligase (octadecenoate transport via vectoral Co-A coupling) (rxn08455_c0), EC 6.2.1.3
   ATP [cytosol] + CoA [cytosol] + H+ [extracellular space] + octadecenoate [extracellular space] → PPi [cytosol] + H+ [cytosol] + AMP [cytosol] + Octadecenoyl-CoA [cytosol]
   Genes: EGBHEG_01720

18. fatty-acid-CoA ligase (hexanoate transport via vectoral Co-A coupling) (rxn08456_c0), EC 6.2.1.3
   ATP [cytosol] + CoA [cytosol] + H+ [extracellular space] + Hexanoate [extracellular space] → PPi [cytosol] + 2 H+ [cytosol] + AMP [cytosol] + Hexanoyl-CoA [cytosol]
   Genes: EGBHEG_01720

19. fatty-acid-CoA ligase (octanoate transport via vectoral Co-A coupling) (rxn08457_c0), EC 6.2.1.3
   ATP [cytosol] + CoA [cytosol] + H+ [extracellular space] + octanoate [extracellular space] → PPi [cytosol] + 2 H+ [cytosol] + AMP [cytosol] + Octanoyl-CoA [cytosol]
   Genes: EGBHEG_01720

20. octanoyl-CoA ligase (rxn09444_c0), EC 6.2.1.3
   ATP + CoA + octanoate → PPi + H+ + AMP + Octanoyl-CoA  (cytosol)
   Genes: EGBHEG_01720

21. fatty-acid--CoA ligase (octadecynoate) (rxn09447_c0), EC 6.2.1.3
   ATP + CoA + octadecynoate → PPi + AMP + Octadecynoyl-CoA  (cytosol)
   Genes: EGBHEG_01720

22. acyl-coenzyme A ligase (rxn09449_c0), EC 6.2.1.3
   ATP + CoA + ocdca → PPi + H+ + AMP + strcoa  (cytosol)
   Genes: EGBHEG_01720

23. acyl-coenzyme A ligase (rxn09452_c0), EC 6.2.1.3
   ATP + CoA + ddca → PPi + H+ + AMP + Lauroyl-CoA  (cytosol)
   Genes: EGBHEG_01720

24. fatty-acid--CoA ligase (decanoate), peroxisomal (rxn09453_c0), EC 6.2.1.3
   ATP + CoA + Decanoate → PPi + H+ + AMP + Decanoyl-CoA  (cytosol)
   Genes: EGBHEG_01720

25. fatty-acid--CoA ligase (Iso-C16:1) (rxn10019_c0), EC 6.2.1.3
   ATP + CoA + Fatty acid (Iso-C16:1) ⇌ PPi + H+ + AMP + Iso-C16:1 CoA  (cytosol)
   Genes: EGBHEG_01720

26. fatty-acid--CoA ligase (anteiso-C17:1) (rxn10020_c0), EC 6.2.1.3
   ATP + CoA + Fatty acid (Anteiso-C17:1) ⇌ PPi + H+ + AMP + Anteiso-C17:1 CoA  (cytosol)
   Genes: EGBHEG_01720

27. fatty-acid--CoA ligase (Iso-C17:1) (rxn10021_c0), EC 6.2.1.3
   ATP + CoA + Fatty acid (Iso-C17:1) ⇌ PPi + H+ + AMP + Iso-C17:1 CoA  (cytosol)
   Genes: EGBHEG_01720

28. fatty-acid--CoA ligase (Iso-C14:0) (rxn10404_c0), EC 6.2.1.3
   ATP + CoA + fa1 → PPi + AMP + Iso-C14:0 CoA  (cytosol)
   Genes: EGBHEG_01720

29. fatty-acid--CoA ligase (anteiso-C15:0) (rxn10405_c0), EC 6.2.1.3
   ATP + CoA + fa4 → PPi + AMP + Anteiso-C15:0 CoA  (cytosol)
   Genes: EGBHEG_01720

30. fatty-acid--CoA ligase (Iso-C15:0) (rxn10406_c0), EC 6.2.1.3
   ATP + CoA + fa3 → PPi + AMP + Iso-C15:0 CoA  (cytosol)
   Genes: EGBHEG_01720

31. fatty-acid--CoA ligase (Iso-C16:0) (rxn10407_c0), EC 6.2.1.3
   ATP + CoA + fa6 → PPi + AMP + Iso-C16:0 CoA  (cytosol)
   Genes: EGBHEG_01720

32. fatty-acid--CoA ligase (Iso-C17:0) (rxn10409_c0), EC 6.2.1.3
   ATP + CoA + fa11 → PPi + AMP + Iso-C17:0 CoA  (cytosol)
   Genes: EGBHEG_01720

33. acyl coa transferase (c18:1(c9)) (rxn12282_c0), EC 6.2.1.3
   ATP + CoA + Oleate → PPi + H+ + AMP + cis-octadec-9-enoyl-coa  (cytosol)
   Genes: EGBHEG_01720